GCA_000012845.1 (dienerlab/2026_strain_course): peptidoglycan recycling I
Organism: an organism or community that the file does not name
15 reactions and 11 genes.

reaction | equation | compartment | EC | gene rule | PMID
chitobiose N-acetylglucosaminohydrolase | H2O + Chitobiose → 2 N-Acetyl-D-glucosamine | cytosol | 3.2.1.52 | CP000140_1_1287 or CP000140_1_2366 or CP000140_1_2551 or CP000140_1_50 or CP000140_1_664 | -
Phosphoenolpyruvate:UDP-N-acetyl-D-glucosamine 1-carboxyvinyl-transferase | Phosphoenolpyruvate + UDP-N-acetylglucosamine → Phosphate + UDP-N-acetylglucosamine enolpyruvate | cytosol | 2.5.1.7 | CP000140_1_478 | -
UDP-N-acetylmuramate:NADP+ oxidoreductase | H+ + NADH + UDP-N-acetylglucosamine enolpyruvate → NAD + UDP-MurNAc | cytosol | 1.3.1.98 | CP000140_1_1164 | -
UDP-N-acetylmuramate:NADP+ oxidoreductase | H+ + NADPH + UDP-N-acetylglucosamine enolpyruvate → NADP + UDP-MurNAc | cytosol | 1.3.1.98 | CP000140_1_1164 | -
beta-D-Galactosyl-1,4-beta-D-glucosylceramide N-acetylhexosaminohydrolase | H2O + GA2 → LacCer + N-Acetyl-D-chondrosamine | cytosol | 3.2.1.52 | CP000140_1_1287 or CP000140_1_2366 or CP000140_1_2551 or CP000140_1_50 or CP000140_1_664 | -
Trihexosylceramide N-acetylhexosaminohydrolase | H2O + Globoside → N-Acetyl-D-chondrosamine + Trihexosylceramide | cytosol | 3.2.1.52 | CP000140_1_1287 or CP000140_1_2366 or CP000140_1_2551 or CP000140_1_50 or CP000140_1_664 | -
N-Acetyl-D-galactosamine 6-phosphate amidohydrolase | H2O + N-Acetyl-D-galactosamine 6-phosphate ⇌ Acetate + D-Galactosamine 6-phosphate | cytosol | 3.5.1.25 | CP000140_1_235 or CP000140_1_236 or CP000140_1_3175 | -
N-Acetyl-D-galactosaminyl-(N-acetylneuraminyl)-D-galactosyl-D- glucosylceramide N-acetylhexosaminohydrolase | H2O + GM2 → N-Acetyl-D-chondrosamine + GM3 | cytosol | 3.2.1.52 | CP000140_1_1287 or CP000140_1_2366 or CP000140_1_2551 or CP000140_1_50 or CP000140_1_664 | -
N-acetylmuramate 6-phosphate hydro-lyase (N-acetyl-D-glucosamine 6-phosphate forming) | H2O + MurNAc 6-phosphate → H+ + D-Lactate + N-Acetyl-D-glucosamine 6-phosphate | cytosol | 4.2.1.126 | CP000140_1_82 | -
N-Acetyl-D-glucosamine-6-phosphate amidohydrolase | H2O + N-Acetyl-D-glucosamine 6-phosphate → Acetate + D-Glucosamine phosphate | cytosol | 3.5.1.25 | CP000140_1_235 or CP000140_1_236 or CP000140_1_3175 | -
chitobiose N-acetylglucosaminohydrolase | H2O + Chitobiose → 2 N-Acetyl-beta-D-glucosamine | cytosol | 3.2.1.52 | CP000140_1_1287 or CP000140_1_2366 or CP000140_1_2551 or CP000140_1_50 or CP000140_1_664 | -
beta-D-Galactosyl-1,4-beta-D-glucosylceramide N-acetylhexosaminohydrolase | H2O + GA2 → LacCer + N-Acetyl-beta-D-galactosamine | cytosol | 3.2.1.52 | CP000140_1_1287 or CP000140_1_2366 or CP000140_1_2551 or CP000140_1_50 or CP000140_1_664 | -
Trihexosylceramide N-acetylhexosaminohydrolase | H2O + Globoside → Trihexosylceramide + N-Acetyl-beta-D-galactosamine | cytosol | 3.2.1.52 | CP000140_1_1287 or CP000140_1_2366 or CP000140_1_2551 or CP000140_1_50 or CP000140_1_664 | -
N-Acetyl-D-galactosaminyl-(N-acetylneuraminyl)-D-galactosyl-D- glucosylceramide N-acetylhexosaminohydrolase | H2O + GM2 → GM3 + N-Acetyl-beta-D-galactosamine | cytosol | 3.2.1.52 | CP000140_1_1287 or CP000140_1_2366 or CP000140_1_2551 or CP000140_1_50 or CP000140_1_664 | -
N-acetylmuramate 6-phosphate hydro-lyase (N-acetyl-D-glucosamine 6-phosphate forming) | H2O + 2-acetamido-3-O-[(1R)-1-carboxylatoethyl]-2-deoxy-6-O-phosphonato-beta-D-glucopyranose → D-Lactate + N-Acetyl-D-glucosamine 6-phosphate | cytosol | 4.2.1.126 | CP000140_1_82 | -